One subsystem of iML1515_NMN_heterolactic_anaerobic (SystemsBioinformatics/CatProductsAnalysis), a genome-scale metabolic model of Escherichia coli str. K-12 substr. MG1655: 19 reactions and 20 genes.
The model file names no subsystems; reactions are grouped by the subsystem or pathway that their identifiers have in BiGG, VMH, KEGG or MetaCyc, so a group may be only a fragment of its pathway.

1. Homoserine O-succinyltransferase, EC 2.3.1.46
   L-Homoserine + Succinyl-CoA → Coenzyme A + O-Succinyl-L-homoserine  (cytosol)
   Genes: metA

2. O-succinylhomoserine lyase (L-cysteine), EC 2.5.1.48
   L-Cysteine + O-Succinyl-L-homoserine → L-Cystathionine + H+ + Succinate  (cytosol)
   Genes: metB

3. Cystathionine b-lyase, EC 4.4.1.8
   L-Cystathionine + H2O → L-Homocysteine + Ammonium + Pyruvate  (cytosol)
   Genes: metC or malY

4. Homocysteine S-methyltransferase, EC 2.1.1.10
   S-Adenosyl-L-methionine + L-Homocysteine → S-Adenosyl-L-homocysteine + H+ + L-Methionine  (cytosol)
   Genes: mmuM

5. S-adenosylhomocysteine nucleosidase, EC 3.2.2.9
   S-Adenosyl-L-homocysteine + H2O → Adenine + S-Ribosyl-L-homocysteine  (cytosol)
   Genes: mtn

6. S-ribosylhomocysteine cleavage enzyme, EC 4.4.1.21
   S-Ribosyl-L-homocysteine → 4,5-dihydroxy-2,3-pentanedione + L-Homocysteine  (cytosol)
   Genes: luxS

7. Autoinducer-2 kinase
   ATP + 4,5-dihydroxy-2,3-pentanedione → ADP + (4S)-4-hydroxy-5-phosphonooxypentane-2,3-dione + H+  (cytosol)
   Genes: lsrK

8. Phospho-AI-2 isomerase
   (4S)-4-hydroxy-5-phosphonooxypentane-2,3-dione → 3-hydroxy-5-phosphonooxypentane-2,4-dione  (cytosol)
   Genes: lsrG

9. 3-hydroxy-2,4-pentadione 5-phosphate thiolase
   Coenzyme A + 3-hydroxy-5-phosphonooxypentane-2,4-dione → Acetyl-CoA + Dihydroxyacetone phosphate  (cytosol)
   Genes: lsrF

10. L-amino acid N-acyltransferase
   Acetyl-CoA + L-Methionine ⇌ N-Acetylmethionine + Coenzyme A + H+  (cytosol)
   Genes: mnaT

11. 4,5-dihydroxy-2,3-pentanedione cyclization (spontaneous)
   4,5-dihydroxy-2,3-pentanedione → (2R,4S)-2-methyl-2,4-dihydroxydihydrofuran-3-one  (cytosol)
   Genes: none (spontaneous)

12. (2R,4S)-2-methyl-2,3,3,4-tetrahydroxytetrahydrofuran synthesis (spontaneous)
   H2O + (2R,4S)-2-methyl-2,4-dihydroxydihydrofuran-3-one → (2R,4S)-2-methyl-2,3,3,4-tetrahydroxytetrahydrofuran  (cytosol)
   Genes: none (spontaneous)

13. Methionine synthase, EC 2.1.1.13
   5-Methyltetrahydrofolate + L-Homocysteine → H+ + L-Methionine + 5,6,7,8-Tetrahydrofolate  (cytosol)
   Genes: metH or metE

14. Methionine adenosyltransferase, EC 2.5.1.6
   ATP + H2O + L-Methionine → S-Adenosyl-L-methionine + Phosphate + Diphosphate  (cytosol)
   Genes: metK

15. Methionine oxidation (spontaneous)
   Hydrogen peroxide + L-Methionine → H2O + L-Methionine Sulfoxide  (cytosol)
   Genes: none (spontaneous)

16. L-methionine-S-oxide reductase, EC 1.8.4.14, 1.8.4.13
   L-Methionine Sulfoxide + Reduced thioredoxin → H2O + L-Methionine + Oxidized thioredoxin  (cytosol)
   Genes: (trxC and msrA) or (trxA and msrA) or (bisC and trxC) or (bisC and trxA)

17. Methionine oxidation 2 (spontaneous)
   Hydrogen peroxide + L-Methionine → H2O + L-methionine-R-sulfoxide  (cytosol)
   Genes: none (spontaneous)

18. L-methionine-R-sulfoxide reductase, EC 1.8.4.14
   L-methionine-R-sulfoxide + Reduced thioredoxin → H2O + L-Methionine + Oxidized thioredoxin  (cytosol)
   Genes: (trxC and msrB) or (trxA and msrB) or (msrC and trxA) or (msrC and trxC)

19. Homocysteine Methyltransferase, EC 2.1.1.10
   L-Homocysteine + S-Methyl-L-methionine → H+ + 2 L-Methionine  (cytosol)
   Genes: mmuM

Subsystem: Methionine Metabolism